One subsystem of MAGs_co_8030 (ParkinsonLab/ChickenGIT_modeling), a genome-scale metabolic model of an organism or community that the file does not name: 13 reactions and 6 genes.

reaction | equation | compartment | EC | gene rule | PMID
ATP:pyruvate,water phosphotransferase | Pyruvate + H2O + ATP -> 3 H+ + Phosphate + AMP + Phosphoenolpyruvate | cytosol | 2.7.9.2 | MAGs_co_8030_fna59_7369_5159 | -
2-phospho-D-glycerate hydro-lyase (phosphoenolpyruvate-forming) | 2-Phospho-D-glycerate <-> H2O + Phosphoenolpyruvate | cytosol | 4.2.1.11 | MAGs_co_8030_fna62_6882_8087 | -
D-Fructose-1,6-bisphosphate 1-phosphohydrolase | H2O + D-fructose-1,6-bisphosphate -> Phosphate + D-fructose-6-phosphate | cytosol | 3.1.3.11 | MAGs_co_8030_fna5_39400_40476 | -
D-fructose-1,6-bisphosphate D-glyceraldehyde-3-phosphate-lyase (glycerone-phosphate-forming) | D-fructose-1,6-bisphosphate <-> Glycerone-phosphate + Glyceraldehyde3-phosphate | cytosol | 4.1.2.13, 4.1.2.7 | MAGs_co_8030_fna5_39400_40476 | -
Sedoheptulose 1,7-bisphosphate D-glyceraldehyde-3-phosphate-lyase | Sedoheptulose 1,7-bisphosphate <-> Glycerone-phosphate + D-Erythrose4-phosphate | cytosol | 4.1.2.13, 4.1.2.7 | MAGs_co_8030_fna5_39400_40476 | -
D-Fructose 1-phosphate D-glyceraldehyde-3-phosphate-lyase | D-fructose-1-phosphate <-> D-Glyceraldehyde + Glycerone-phosphate | cytosol | 4.1.2.13, 4.1.2.7 | MAGs_co_8030_fna5_39400_40476 | -
beta-D-fructose-1,6-bisphosphate D-glyceraldehyde-3-phosphate-lyase (glycerone-phosphate-forming) | 1,6-di-O-phosphonato-beta-D-fructofuranose <-> Glycerone-phosphate + Glyceraldehyde3-phosphate | cytosol | 4.1.2.13, 4.1.2.7 | MAGs_co_8030_fna5_39400_40476 | -
2,3-bisphospho-D-glycerate 2-phosphohydrolase | H2O + DPG -> 2 H+ + Phosphate + 3-Phosphoglycerate | cytosol | 5.4.2.11, 3.1.3.13 | MAGs_co_8030_fna21_4105_2873 | -
ATP:3-phospho-D-glycerate 1-phosphotransferase | ATP + 3-Phosphoglycerate <-> ADP + 1,3-Bisphospho-D-glycerate | cytosol | 2.7.2.3 | MAGs_co_8030_fna29_5724_4525 | -
2-Phospho-D-glycerate 2,3-phosphomutase | 2-Phospho-D-glycerate <-> 3-Phosphoglycerate | cytosol | 5.4.2.12 | MAGs_co_8030_fna21_4105_2873 or MAGs_co_8030_fna34_4388_3159 | -
3-Phospho-D-erythronate hydro-lyase | 3-Phospho-D-erythronate <-> H2O + Phosphoenol-4-deoxy-3-tetrulosonate | cytosol | 4.2.1.11 | MAGs_co_8030_fna62_6882_8087 | -
beta-D-Fructose 1,6-bisphosphate 1-phosphohydrolase | H2O + 1,6-di-O-phosphonato-beta-D-fructofuranose -> Phosphate + 6-O-phosphonato-beta-D-fructofuranose | cytosol | 3.1.3.11 | MAGs_co_8030_fna5_39400_40476 | -
Fructose-bisphosphatase | H2O + 1,6-di-O-phosphonato-beta-D-fructofuranose -> Phosphate + D-fructose-6-phosphate | cytosol | 3.1.3.11 | MAGs_co_8030_fna5_39400_40476 | -

Genes: MAGs_co_8030_fna59_7369_5159, MAGs_co_8030_fna62_6882_8087, MAGs_co_8030_fna5_39400_40476, MAGs_co_8030_fna29_5724_4525, MAGs_co_8030_fna21_4105_2873, MAGs_co_8030_fna34_4388_3159

Subsystem: glycolysis I (from glucose 6-phosphate)